Ubiquinone and other terpenoid-quinone biosynthesis in Lactiplantibacillus plantarum
Subsystem of Lactobacillus plantarum strain L. plantarum A6 (Tjmoutinho/Lactobacillus), a genome-scale metabolic model of Lactiplantibacillus plantarum. It holds 7 reactions and 7 genes.
The model file names no subsystems; reactions are grouped by the subsystem or pathway that their identifiers have in BiGG, VMH, KEGG or MetaCyc, so a group may be only a fragment of its pathway.

1. L-Tyrosine:2-oxoglutarate aminotransferase, EC 2.6.1.1, 2.6.1.5, 2.6.1.57
   2-Oxoglutarate + L-Tyrosine <=> L-Glutamate + p-hydroxyphenylpyruvate  (cytosol)
   Genes: (1590_._625_._peg_._1186 or 1590_._625_._peg_._1288 or 1590_._625_._peg_._1290 or 1590_._625_._peg_._1594 or 1590_._625_._peg_._2384 or 1590_._625_._peg_._2385) or 1590_._625_._peg_._2279

2. S-adenosyl-L-methionine:3-(all-trans-octaprenyl)benzene-1,2-diol 2-O-methyltransferase, EC 2.1.1.222
   S-Adenosyl-L-methionine + 2-Octaprenyl-6-hydroxyphenol => S-Adenosyl-homocysteine + H+ + 2-Octaprenyl-6-methoxyphenol  (cytosol)

3. all-trans-octaprenyl-diphosphate:4-hydroxybenzoate 3-octaprenyltransferase, EC 2.5.1.-, 2.5.1.39
   4-Hydroxybenzoate + Farnesylfarnesylgeraniol => PPi + H+ + 3-Octaprenyl-4-hydroxybenzoate  (cytosol)

4. 3-octaprenyl-4-hydroxybenzoate carboxy-lyase, EC 4.1.1.-
   H+ + 3-Octaprenyl-4-hydroxybenzoate => CO2 + 2-Octaprenylphenol  (cytosol)

5. rxn03397_c, EC 2.1.1.201
   S-Adenosyl-L-methionine + 2-Octaprenyl-6-methoxy-1,4-benzoquinone => S-Adenosyl-homocysteine + H+ + 2-Octaprenyl-3-methyl-6-methoxy-1,4-benzoquinone  (cytosol)

6. 2-Octaprenyl-3-methyl-6-methoxy-1,4-benzoquinone ,NADPH2:oxygen oxidoreductase, EC 1.14.13.-
   NADPH + O2 + H+ + 2-Octaprenyl-3-methyl-6-methoxy-1,4-benzoquinone => H2O + NADP + 2-Octaprenyl-3-methyl-5-hydroxy-6-methoxy-1,4-benzoquinone  (cytosol)

7. 3-demethylubiquinone-9 3-o-methyltransferase, EC 2.1.1.64
   S-Adenosyl-L-methionine + 2-Octaprenyl-3-methyl-5-hydroxy-6-methoxy-1,4-benzoquinone => S-Adenosyl-homocysteine + H+ + Ubiquinone-8  (cytosol)

Genes: 1590_._625_._peg_._1186, 1590_._625_._peg_._1288, 1590_._625_._peg_._1290, 1590_._625_._peg_._1594, 1590_._625_._peg_._2384, 1590_._625_._peg_._2385, 1590_._625_._peg_._2279